# Aminobenzoate degradation - Polaromonas sp. Pch-P
KEGG pathway poo00627
Organism: Polaromonas sp. Pch-P (Prokaryotes > Bacteria > Betaproteobacteria > Polaromonas)
Derived from the reference map by orthology, which does not show that the pathway is active here.
Class: Metabolism > Xenobiotics biodegradation and metabolism

Reactions
  Anthraniloyl-CoA => 2-Amino-5-oxocyclohex-1-enecarbonyl-CoA. Anthraniloyl-CoA + Oxygen + 2 NADH + 2 H+ <=> 2-Amino-5-oxocyclohex-1-enecarbonyl-CoA + H2O + 2 NAD+ (R03998, EC 1.14.13.40). Catalysed by anthraniloyl-CoA monooxygenase: F7R28_05015.
  Anthraniloyl-CoA => 2-Amino-5-oxocyclohex-1-enecarbonyl-CoA. Anthraniloyl-CoA + Oxygen + 2 NADPH + 2 H+ <=> 2-Amino-5-oxocyclohex-1-enecarbonyl-CoA + H2O + 2 NADP+ (R03999, EC 1.14.13.40). Catalysed by anthraniloyl-CoA monooxygenase: F7R28_05015.
  Benzoate => Benzoyl-CoA. ATP + Benzoate + CoA <=> AMP + Diphosphate + Benzoyl-CoA (R01422, EC 6.2.1.25). Catalysed by benzoate-CoA ligase: F7R28_12890.
  Crotonoyl-CoA => (S)-3-Hydroxybutanoyl-CoA. (S)-3-Hydroxybutanoyl-CoA <=> Crotonoyl-CoA + H2O (R03026, EC 4.2.1.17). Catalysed by enoyl-CoA hydratase: F7R28_06765.
  Benzamide => Benzoate. Benzamide + H2O <=> Benzoate + Ammonia (R05590, EC 3.5.1.4). Catalysed by amidase: F7R28_08300.
